A KEGG organism pathway
Organism: Bacillus thuringiensis serovar finitimus YBT-020 (Prokaryotes > Bacteria > Bacilli > Bacillus)
Genes are placed on KEGG's reference pathway by orthology. The organism may not use every step.

## Reactions
Penicillin => 6-Aminopenicillanate. Penicillin + H2O <=> Carboxylate + 6-Aminopenicillanate (R02170, EC 3.5.1.11). Catalysed by penicillin G amidase: YBT020_16150; penicillin V amidase: YBT020_18465.
Penicillin => Penicilloic acid. Penicillin + H2O <=> Penicilloic acid (R06363, EC 3.5.2.6). Catalysed by beta-lactamase class A: YBT020_12650.

This pathway is Penicillin and cephalosporin biosynthesis - Bacillus thuringiensis serovar finitimus YBT-020.
KEGG pathway btf00311
Class: Metabolism > Biosynthesis of other secondary metabolites
